Cardiolipin Biosynthesis CL(22:6(4Z,7Z,10Z,13Z,16Z,19Z)/16:1(9Z)/22:6(4Z,7Z,10Z,13Z,16Z,19Z)/18:2(9Z,12Z)) (SMP0030170, PW031048)

Organism: Homo sapiens
Category: Metabolic

Description
Cardiolipin (CL) is an important component of the inner mitochondrial membrane where it constitutes about 20% of the total lipid composition. It is essential for the optimal function of numerous enzymes that are involved in mitochondrial energy metabolism. (Wikipedia) Cardiolipin biosynthesis occurs mainly in the mitochondria, but there also exists an alternative synthesis route for CDP-diacylglycerol that takes place in the endoplasmic reticulum. This second route may supplement this pathway. All membrane-localized enzymes are coloured dark green in the image. First, dihydroxyacetone phosphate (or glycerone phosphate) from glycolysis is used by the cytosolic enzyme glycerol-3-phosphate dehydrogenase [NAD(+)] to synthesize sn-glycerol 3-phosphate. Second, the mitochondrial outer membrane enzyme glycerol-3-phosphate acyltransferase esterifies an acyl-group to the sn-1 position of sn-glycerol 3-phosphate to form 1-acyl-sn-glycerol 3-phosphate (lysophosphatidic acid or LPA). Third, the enzyme 1-acyl-sn-glycerol-3-phosphate acyltransferase converts LPA into phosphatidic acid (PA or 1,2-diacyl-sn-glycerol 3-phosphate) by esterifying an acyl-group to the sn-2 position of the glycerol backbone. PA is then transferred to the inner mitochondrial membrane to continue cardiolipin synthesis. Fourth, magnesium-dependent phosphatidate cytidylyltransferase catalyzes the conversion of PA into CDP-diacylglycerol. Fifth, CDP-diacylglycerol--glycerol-3-phosphate 3-phosphatidyltransferase synthesizes phosphatidylglycerophosphate (PGP). Sixth, phosphatidylglycerophosphatase and protein-tyrosine phosphatase dephosphorylates PGP to form phosphatidylglycerol (PG). Last, cardiolipin synthase catalyzes the synthesis of cardiolipin by transferring a phosphatidyl group from a second CDP-diacylglycerol to PG. It requires a divalent metal cation cofactor.

Proteins
Phosphatidate cytidylyltransferase 2 (CDS2, O95674); Cardiolipin synthase (CRLS1, Q9UJA2); CDP-diacylglycerol--glycerol-3-phosphate 3-phosphatidyltransferase, mitochondrial (PGS1, Q32NB8); Glycerol-3-phosphate acyltransferase 1, mitochondrial (GPAM, Q9HCL2); Glycerol-3-phosphate dehydrogenase [NAD(+)], cytoplasmic (GPD1, P21695); Phosphatidylglycerophosphatase and protein-tyrosine phosphatase 1 (PTPMT1, Q8WUK0); 1-acyl-sn-glycerol-3-phosphate acyltransferase epsilon (AGPAT5, Q9NUQ2)

Metabolites
CDP-DG(22:6(4Z,7Z,10Z,13Z,16Z,19Z)/16:1(9Z)); CDP-DG(22:6(4Z,7Z,10Z,13Z,16Z,19Z)/18:2(9Z,12Z)); CL(22:6(4Z,7Z,10Z,13Z,16Z,19Z)/16:1(9Z)/22:6(4Z,7Z,10Z,13Z,16Z,19Z)/18:2(9Z,12Z)); Coenzyme A; Cytidine monophosphate; Cytidine triphosphate; Dihydroxyacetone phosphate; Docosahexaenoyl-CoA; Glycerol 3-phosphate; Hydrogen Ion; LPA(22:6(4Z,7Z,10Z,13Z,16Z,19Z)/0:0); NAD; NADH; PA(22:6(4Z,7Z,10Z,13Z,16Z,19Z)/16:1(9Z)); PG(22:6(4Z,7Z,10Z,13Z,16Z,19Z)/16:1(9Z)); PGP(22:6(4Z,7Z,10Z,13Z,16Z,19Z)/16:1(9Z)); Palmitoleyl-CoA; Phosphate; Pyrophosphate; Water

Reactions
1. NADH + Dihydroxyacetone phosphate + Hydrogen Ion => NAD + Glycerol 3-phosphate; enzyme: Glycerol-3-phosphate dehydrogenase [NAD(+)], cytoplasmic (GPD1)
2. Docosahexaenoyl-CoA + Glycerol 3-phosphate => Coenzyme A + LPA(22:6(4Z,7Z,10Z,13Z,16Z,19Z)/0:0); enzyme: Glycerol-3-phosphate acyltransferase 1, mitochondrial (GPAM)
3. LPA(22:6(4Z,7Z,10Z,13Z,16Z,19Z)/0:0) + Palmitoleyl-CoA => Coenzyme A + PA(22:6(4Z,7Z,10Z,13Z,16Z,19Z)/16:1(9Z)); enzyme: 1-acyl-sn-glycerol-3-phosphate acyltransferase epsilon (AGPAT5)
4. Cytidine triphosphate + PA(22:6(4Z,7Z,10Z,13Z,16Z,19Z)/16:1(9Z)) => Pyrophosphate + CDP-DG(22:6(4Z,7Z,10Z,13Z,16Z,19Z)/16:1(9Z)); enzyme: Phosphatidate cytidylyltransferase 2 (CDS2); EC 2.7.7.41
5. Glycerol 3-phosphate + CDP-DG(22:6(4Z,7Z,10Z,13Z,16Z,19Z)/16:1(9Z)) => Cytidine monophosphate + PGP(22:6(4Z,7Z,10Z,13Z,16Z,19Z)/16:1(9Z)); enzyme: CDP-diacylglycerol--glycerol-3-phosphate 3-phosphatidyltransferase, mitochondrial (PGS1); EC 2.7.8.5
6. PGP(22:6(4Z,7Z,10Z,13Z,16Z,19Z)/16:1(9Z)) + Water => PG(22:6(4Z,7Z,10Z,13Z,16Z,19Z)/16:1(9Z)) + Phosphate; enzyme: Phosphatidylglycerophosphatase and protein-tyrosine phosphatase 1 (PTPMT1)
7. PG(22:6(4Z,7Z,10Z,13Z,16Z,19Z)/16:1(9Z)) + CDP-DG(22:6(4Z,7Z,10Z,13Z,16Z,19Z)/18:2(9Z,12Z)) => Cytidine monophosphate + CL(22:6(4Z,7Z,10Z,13Z,16Z,19Z)/16:1(9Z)/22:6(4Z,7Z,10Z,13Z,16Z,19Z)/18:2(9Z,12Z)); enzyme: Cardiolipin synthase (CRLS1)

Linked pathways
Glycolysis via Dihydroxyacetone phosphate

References
PMID 16678169, PMID 21173190, PMID 22409430, PMID 18238778, PMID 16460752, PMID 24549054, PMID 7772607, PMID 14702039, PMID 17974005